Glycolysis / Gluconeogenesis in Bacteroides caccae
Subsystem of Bacteroides_caccae (ChildrenGutMicrobialGEMs), a genome-scale metabolic model of Bacteroides caccae. It holds 14 reactions.

- 2-Phospho-D-glycerate <-> H2O + Phosphoenolpyruvate in the cytosol. 2-Phospho-D-glycerate hydro-lyase (EC 4.2.1.11), no gene assigned.
- ATP + Pyruvate <-> ADP + Phosphoenolpyruvate in the cytosol. ATP:pyruvate O2-phosphotransferase (EC 2.7.1.40), no gene assigned.
- Glucose-1-phosphate <-> D-glucose-6-phosphate in the cytosol. alpha-D-Glucose 1-phosphate 1,6-phosphomutase (EC 5.4.2.2), no gene assigned.
- D-glucose-6-phosphate <-> beta-D-Glucose 6-phosphate in the cytosol. alpha-D-Glucose 6-phosphate ketol-isomerase (EC 5.1.3.15), no gene assigned.
- beta-D-Glucose 6-phosphate <-> D-fructose-6-phosphate in the cytosol. beta-D-Glucose 6-phosphate ketol-isomerase (EC 5.3.1.9), no gene assigned.
- ATP + beta-D-Glucose <-> ADP + beta-D-Glucose 6-phosphate in the cytosol. ATP:D-glucose 6-phosphotransferase (EC 2.7.1.1), no gene assigned.
- D-Glucose <-> beta-D-Glucose in the cytosol. alpha-D-Glucose 1-epimerase (EC 5.1.3.3), no gene assigned.
- H+ + Pyruvate + TPP -> CO2 + 2-Hydroxyethyl-ThPP in the cytosol. pyruvate:thiamin diphosphate acetaldehydetransferase (EC 1.2.4.1), no gene assigned.
- Phosphate + NAD + Glyceraldehyde3-phosphate <-> NADH + 1,3-Bisphospho-D-glycerate in the cytosol. D-Glyceraldehyde-3-phosphate:NAD+ oxidoreductase(phosphorylating) (EC 1.2.1.12), no gene assigned.
- H+ + ATP + 3-Phosphoglycerate <-> ADP + 1,3-Bisphospho-D-glycerate in the cytosol. ATP:3-phospho-D-glycerate 1-phosphotransferase (EC 2.7.2.3), no gene assigned.
- Acetyl-CoA + Dihydrolipoamide <-> CoA + S-Acetyldihydrolipoamide in the cytosol. acetyl-CoA:enzyme N6-(dihydrolipoyl)lysine S-acetyltransferase (EC 2.3.1.12), no gene assigned.
- 2-Phospho-D-glycerate <-> 3-Phosphoglycerate in the cytosol. 2-Phospho-D-glycerate 2,3-phosphomutase (EC 5.4.2.1), no gene assigned.
- H+ + ATP + Oxaloacetate -> ADP + CO2 + Phosphoenolpyruvate in the cytosol. ATP:oxaloacetate carboxy-lyase (transphosphorylating) (EC 4.1.1.49), no gene assigned.
- Glyceraldehyde3-phosphate <-> Glycerone-phosphate in the cytosol. D-Glyceraldehyde-3-phosphate ketol-isomerase (EC 5.3.1.1), no gene assigned.